One subsystem of NCI_H226 (SysBioChalmers/EnzymeConstrained_humanModels), a genome-scale metabolic model of Homo sapiens: 11 reactions and 31 genes.

1. HMR_4429, EC 2.1.1.8
   histamine + SAM => H+ + N-methylhistamine + SAH  (cytosol)
   Genes: HNMT

2. HMR_4430, EC 1.4.3.4
   H2O + N-methylhistamine + O2 => H+ + H2O2 + methylimidazole-acetaldehyde + NH3  (cytosol)
   Genes: AOC2

3. HMR_4431, EC 1.2.1.5
   H2O + methylimidazole-acetaldehyde + NAD+ => 2 H+ + methylimidazoleacetic acid + NADH  (cytosol)
   Genes: ALDH3B1 or ALDH1A3

4. HMR_5337, EC 2.5.1.-
   GSH + urocanate <=> S-[2-carboxy-1-(1H-imidazol-4-yl)ethyl]glutathione  (cytosol)
   Genes: COX10 or ARID4B or DHDDS or UBIAD1 or TYW2
   Evidence: PMID 11669511

5. HMR_5336, EC 3.5.1.-
   2 H+ + H2O + S-[2-carboxy-1-(1H-imidazol-4-yl)ethyl]glutathione <=> glutamate + glycine + S-[2-carboxy-1-(1H-imidazol-4-yl)ethyl]-L-cysteine  (cytosol)
   Genes: SIRT2 or SIRT6 or ACER3 or SIRT1 or SIRT5 or OARD1 or MACROD1 or NAAA or SIRT3 or NTAQ1 or NTAN1 or SIRT7

6. HMR_5338, EC 2.3.1.199
   acetyl-CoA + S-[2-carboxy-1-(1H-imidazol-4-yl)ethyl]-L-cysteine => CoA + H+ + N-acetyl-S-[2-carboxy-1-(1H-imidazol-4-yl)ethyl]-L-cysteine  (cytosol)
   Genes: ELOVL5 or ELOVL1 or ELOVL7 or ELOVL6 or ELOVL2
   Evidence: PMID 8898873, 11669511

7. HMR_5339, EC 3.5.1.-
   H2O + N-acetyl-S-[2-carboxy-1-(1H-imidazol-4-yl)ethyl]-L-cysteine <=> acetate + S-[2-carboxy-1-(1H-imidazol-4-yl)ethyl]-L-cysteine  (cytosol)
   Genes: SIRT2 or SIRT6 or ACER3 or SIRT1 or SIRT5 or OARD1 or MACROD1 or NAAA or SIRT3 or NTAQ1 or NTAN1 or SIRT7
   Evidence: PMID 11669511, 8898873

8. HMR_5340, EC 3.5.1.-
   H2O + S-[2-carboxy-1-(1H-imidazol-4-yl)ethyl]-L-cysteine => NH4+ + S-[2-carboxy-1-(1H-imidazol-4-yl)ethyl]-3-thiolactate  (cytosol)
   Genes: SIRT2 or SIRT6 or ACER3 or SIRT1 or SIRT5 or OARD1 or MACROD1 or NAAA or SIRT3 or NTAQ1 or NTAN1 or SIRT7
   Evidence: PMID 11669511

9. HMR_8783, EC 1.4.3.6, 1.4.3.21, 1.4.3.22
   H2O + histamine + O2 => H+ + H2O2 + imidazole-4-acetaldehyde + NH3  (cytosol)
   Genes: AOC2

10. HMR_8784, EC 1.2.1.3
   H2O + imidazole-4-acetaldehyde + NAD+ => 2 H+ + imidazole-4-acetate + NADH  (cytosol)
   Genes: ALDH3A2 or ALDH2 or ALDH1B1 or ALDH9A1 or ALDH7A1

11. HMR_8786, EC 1.2.1.4, 1.2.1.5
   H2O + imidazole-4-acetaldehyde + NAD+ => 2 H+ + imidazole-4-acetate + NADH  (mitochondria)
   Genes: ALDH2 or ALDH1B1 or ALDH7A1

Subsystem: Histidine metabolism